Pyrimidine metabolism in Nonlabens dokdonensis DSW-6
Subsystem of KBase model GCF_000332115.1, a genome-scale metabolic model of Nonlabens dokdonensis DSW-6. It holds 44 reactions and 37 genes.
The model file names no subsystems; reactions are grouped by the subsystem or pathway that their identifiers have in BiGG, VMH, KEGG or MetaCyc, so a group may be only a fragment of its pathway.

- ATP + CMP + H+ <=> ADP + CDP in the cytosol. ATP:CMP phosphotransferase (EC 2.7.4.14, 2.7.4.25), encoded by DDD_RS12700.
- CDP + trdrd => H2O + dCDP + trdox in the cytosol. 2'-Deoxycytidine diphosphate:oxidized-thioredoxin 2'-oxidoreductase (EC 1.17.4.1), encoded by DDD_RS04830 or DDD_RS04835.
- ATP + dCDP <=> ADP + dCTP in the cytosol. ATP:dCDP phosphotransferase (EC 2.7.4.6), encoded by DDD_RS15505.
- ATP + H+ + dCMP <=> ADP + dCDP in the cytosol. ATP:dCMP phosphotransferase (EC 2.7.4.14, 2.7.4.25), encoded by DDD_RS12700.
- NADPH + H+ + trdox <=> NADP + trdrd in the cytosol. NADPH:oxidized-thioredoxin oxidoreductase (EC 1.6.4.5, 1.8.1.9), encoded by DDD_RS00055 and DDD_RS08245 and DDD_RS08730 and DDD_RS08605 and DDD_RS10630.
- UDP + trdrd => H2O + dUDP + trdox in the cytosol. 2'-Deoxyuridine 5'-diphosphate:oxidized-thioredoxin 2'-oxidoreductase (EC 1.17.4.1), encoded by DDD_RS04830 or DDD_RS04835.
- ATP + dUDP <=> ADP + dUTP in the cytosol. ATP:dUDP phosphotransferase (EC 2.7.4.6), encoded by DDD_RS15505.
- H2O + dUTP => PPi + 2 H+ + dUMP in the cytosol. dUTP nucleotidohydrolase (EC 3.6.1.19, 3.6.1.23), encoded by DDD_RS07310.
- ATP + Deoxyuridine <=> ADP + H+ + dUMP in the cytosol. ATP:deoxyuridine 5'-phosphotransferase (EC 2.7.1.21), encoded by DDD_RS06305.
- H2O + dUMP => Phosphate + Deoxyuridine in the cytosol. 2'-Deoxyuridine 5'-monophosphate phosphohydrolase (EC 3.1.3.5), encoded by (DDD_RS17070 and DDD_RS17075) or DDD_RS09660.
- Phosphate + Deoxyuridine <=> Uracil + deoxyribose-1-phosphate in the cytosol. deoxyuridine:orthophosphate 2-deoxy-D-ribosyltransferase (EC 2.4.2.1, 2.4.2.23, 2.4.2.3), encoded by DDD_RS15530 and DDD_RS09005.
- Uracil + ribose-5-phosphate => H2O + Pseudouridine 5'-phosphate in the cytosol. uracil hydro-lyase (adding D-ribose 5-phosphate;pseudouridine-5'-phosphate-forming) (EC 3.2.-.-, 4.2.1.70), encoded by (DDD_RS06265 and DDD_RS13770 and DDD_RS02190) or (DDD_RS09310 and DDD_RS15400 and DDD_RS02640).
- Uracil + PRPP => PPi + H+ + UMP in the cytosol. UMP:diphosphate phospho-alpha-D-ribosyltransferase (EC 2.4.2.9), encoded by DDD_RS15675.
- H2O + UMP => Phosphate + Uridine in the cytosol. Uridine 5'-monophosphate phosphohydrolase (EC 3.1.3.5), encoded by DDD_RS17070 and DDD_RS17075.
- GTP + Uridine <=> GDP + H+ + UMP in the cytosol. GTP:uridine 5'-phosphotransferase (EC 2.7.1.48), encoded by DDD_RS15870.
- ATP + Uridine <=> ADP + H+ + UMP in the cytosol. ATP:uridine 5'-phosphotransferase (EC 2.7.1.48), encoded by DDD_RS15870.
- ITP + Uridine <=> H+ + IDP + UMP in the cytosol. ITP:uridine 5'-phosphotransferase (EC 2.7.1.48), encoded by DDD_RS15870.
- ITP + Cytidine <=> CMP + H+ + IDP in the cytosol. ITP:cytidine 5'-phosphotransferase (EC 2.7.1.48), encoded by DDD_RS12700.
- ATP + H+ + UMP => ADP + UDP in the cytosol. ATP:UMP phosphotransferase (EC 2.7.4.14, 2.7.4.22, 2.7.4.4), no gene assigned.
- 5-10-Methylenetetrahydrofolate + dUMP => dTMP + Dihydrofolate in the cytosol. 5,10-Methylenetetrahydrofolate:dUMP C-methyltransferase (EC 2.1.1.45), encoded by DDD_RS04895.
- H2O + dTMP => Phosphate + Thymidine in the cytosol. Thymidylate 5'-phosphohydrolase (EC 3.1.3.35, 3.1.3.5), encoded by DDD_RS17070 and DDD_RS17075.
- ATP + Thymidine <=> ADP + H+ + dTMP in the cytosol. ATP:thymidine 5'-phosphotransferase (EC 2.7.1.21), encoded by DDD_RS06305.
- ATP + H+ + dTMP => ADP + dTDP in the cytosol. ATP:dTMP phosphotransferase (EC 2.7.4.12, 2.7.4.13, 2.7.4.9), no gene assigned.
- ATP + dTDP <=> ADP + TTP in the cytosol. ATP:dTDP phosphotransferase (EC 2.7.4.6), encoded by DDD_RS15505.
- ATP + CDP <=> ADP + CTP in the cytosol. ATP:CDP phosphotransferase (EC 2.7.4.6), encoded by DDD_RS15505.
- ATP + NH3 + UTP <=> ADP + Phosphate + CTP + 2 H+ in the cytosol. UTP:ammonia ligase(ADP-forming) (EC 6.3.4.2), encoded by DDD_RS11190.
- H2O + dCMP => Phosphate + Deoxycytidine in the cytosol. 2'-Deoxycytidine 5'-monophosphate phosphohydrolase (EC 3.1.3.-, 3.1.3.5), encoded by DDD_RS17070 and DDD_RS17075.
- H2O + H+ + Deoxycytidine => NH3 + Deoxyuridine in the cytosol. Deoxycytidine aminohydrolase (EC 3.5.4.14, 3.5.4.5), encoded by DDD_RS09575.
- H2O + H+ + dCMP => NH3 + dUMP in the cytosol. dCMP aminohydrolase (EC 3.5.4.12), encoded by DDD_RS09105.
- PRPP + Orotate => PPi + H+ + Orotidylic acid in the cytosol. Orotidine-5'-phosphate:diphosphate phospho-alpha-D-ribosyl-transferase (EC 2.4.2.10), encoded by DDD_RS02675.
- H+ + Orotidylic acid => CO2 + UMP in the cytosol. orotidine-5'-phosphate carboxy-lyase (UMP-forming) (EC 4.1.1.23), encoded by DDD_RS13090.
- H2O + S-Dihydroorotate <=> H+ + N-Carbamoyl-L-aspartate in the cytosol. (S)-Dihydroorotate amidohydrolase (EC 3.5.2.3), encoded by DDD_RS14430 and DDD_RS05010.
- H2O + 2',3'-Cyclic CMP => H+ + 3'-CMP in the cytosol. 2',3'-Cyclic CMP 3'-nucleotidohydrolase (EC 3.1.4.16), encoded by DDD_RS10240.
- H2O + CMP => Phosphate + Cytidine in the cytosol. Cytidine-5'-monophosphate phosphohydrolase (EC 3.1.3.5, 3.1.3.91), encoded by DDD_RS17070 and DDD_RS17075.
- GTP + Cytidine <=> GDP + CMP + H+ in the cytosol. GTP:cytidine 5'-phosphotransferase (EC 2.7.1.-, 2.7.1.48), encoded by DDD_RS15870.
- ATP + Cytidine <=> ADP + CMP + H+ in the cytosol. ATP:cytidine 5'-phosphotransferase (EC 2.7.1.-, 2.7.1.213, 2.7.1.48), encoded by DDD_RS15870.
- UTP + Cytidine <=> UDP + CMP + H+ in the cytosol. UTP:cytidine 5'-phosphotransferase (EC 2.7.1.48), encoded by DDD_RS15870.
- H2O + H+ + Cytidine => NH3 + Uridine in the cytosol. Cytidine aminohydrolase (EC 3.5.4.5), encoded by DDD_RS09575.
- H2O + 2',3'-Cyclic UMP => H+ + 3'-UMP in the cytosol. 2',3'-Cyclic UMP 3'-nucleotidohydrolase (EC 3.1.4.16), encoded by DDD_RS10240.
- H2O + UppppU => UTP + H+ + UMP in the cytosol. P1,P4-bis(5'-uridyl)-tetraphosphate uridylohydrolase (EC 3.6.1.17), encoded by DDD_RS02670.
- H2O + ATP + L-Glutamine + UTP => ADP + Phosphate + L-Glutamate + CTP + 2 H+ in the cytosol. UTP:L-glutamine amido-ligase (ADP-forming) (EC 6.3.4.2), encoded by DDD_RS11190.
- ATP + UDP <=> ADP + UTP in the cytosol. ATP:UDP phosphotransferase (EC 2.7.4.6), encoded by DDD_RS15505.
- H2O + 2 ATP + L-Glutamine + H2CO3 => 2 ADP + Phosphate + L-Glutamate + 2 H+ + Carbamoylphosphate in the cytosol. hydrogen-carbonate:L-glutamine amido-ligase (ADP-forming, carbamate-phosphorylating) (EC 6.3.5.5), encoded by DDD_RS02425 and DDD_RS15490.
- L-Aspartate + Carbamoylphosphate => Phosphate + H+ + N-Carbamoyl-L-aspartate in the cytosol. Carbamoyl-phosphate:L-aspartate carbamoyltransferase (EC 2.1.3.2), encoded by DDD_RS15670.